Gut microbiome atlas model msp_1156: Reactions with no subsystem (part 2 of 2)
Organism: Solobacterium moorei (metagenomic species pangenome msp_1156)
383 reactions.

190. 3'-Ribonucleotide phosphohydrolase (rxn02195), EC 3.1.3.6
   H2O + 3'-Ribonucleotide => Phosphate + H+ + Ribonucleoside  (cytosol)

191. Nucleoside-2',3'-cyclic-phosphate 3'-nucleotidohydrolase (rxn02454), EC 3.1.4.16
   H2O + 2',3'-Cyclic nucleotide => Nucleoside 3'-phosphate  (cytosol)

192. Galactosylglycerol galactohydrolase (rxn02581), EC 3.2.1.23
   H2O + Galactosylglycerol => Glycerol + Galactose  (cytosol)

193. Digalactosylceramide galactohydrolase (rxn02822), EC 3.2.1.22
   H2O + Digalactosylceramide => Galactose + Cerebroside  (cytosol)

194. N-Acetylmuramoyl-Ala amidohydrolase (rxn02875), EC 3.5.1.28
   H2O + N-Acetylmuramoyl-Ala <=> L-Alanine + N-Acetyl-D-muramoate  (cytosol)

195. N-Acetylmuramoyl-Ala amidohydrolase (rxn14346), EC 3.5.1.28
   H2O + N-Acetylmuramoyl-Ala <=> L-Alanine + N-Acetylmuramate  (cytosol)

196. 3-Phospho-D-erythronate hydro-lyase (rxn02936), EC 4.2.1.11
   3-Phospho-D-erythronate <=> H2O + Phosphoenol-4-deoxy-3-tetrulosonate  (cytosol)

197. Glycodeoxycholate amidohydrolase (rxn03094), EC 3.5.1.24
   H2O + Glycodeoxycholate <=> Glycine + Deoxycholate  (cytosol)

198. Succinyl-CoA:glycine C-succinyl-transferase(decarboxylating) (rxn00600), EC 2.3.1.37
   Glycine + Succinyl-CoA <=> CoA + 2-Amino-3-oxoadipate  (cytosol)

199. Succinyl-CoA:glycine C-succinyl-transferase(decarboxylating) (rxn01627), EC 2.3.1.37
   H+ + 2-Amino-3-oxoadipate => CO2 + 5-Aminolevulinate  (cytosol)

200. acetyl-phosphate ammonia:thioredoxin disulfide (rxn11676), EC 1.21.4.2
   Phosphate + Glycine + 2 H+ + trdrd => H2O + NH3 + Acetylphosphate + trdox  (cytosol)

201. acetyl-phosphate methylamine:thioredoxin disulfide (rxn11677), EC 1.21.4.3
   H2O + Methanamine + Acetylphosphate + trdox <=> Phosphate + 2 H+ + Sarcosine + trdrd  (cytosol)

202. cysteine synthase (Thiosulfate) (rxn05733), EC 4.2.99.8, 2.5.1.47, 2.5.1.49
   H2S2O3 + O-Acetyl-L-serine + trdrd => Acetate + Sulfite + L-Cysteine + trdox  (cytosol)

203. Acetate:citrate-(pro-3S)-lyase(thiol-form) ligase (AMP-forming) (rxn06694), EC 6.2.1.22
   ATP + Acetate + H+ + Citrate (pro-3S)-lyase (thiol form) <=> PPi + AMP + Citrate (pro-3S)-lyase (acetyl form)  (cytosol)

204. thiazole phosphate synthesis (rxn09310)
   ATP + L-Tyrosine + L-Cysteine + 1-deoxy-D-xylulose5-phosphate => H2O + CO2 + PPi + AMP + L-Alanine + 4-Methyl-5--2-phosphoethyl-thiazole + 4-Hydroxy-benzylalcohol  (cytosol)

205. peptide-L-methionine:thioredoxin-disulfide S-oxidoreductase (rxn06595), EC 1.8.4.11
   H2O + trdox + Peptide-L-methionine <=> trdrd + Peptide-L-methionine (S)-S-oxide  (cytosol)

206. 2'-Deoxyribonucleoside diphosphate:oxidized-thioredoxin (rxn06641), EC 1.17.4.1
   trdrd + Ribonucleoside diphosphate => H2O + 2'-Deoxyribonucleoside diphosphate + trdox  (cytosol)

207. L-methionine:thioredoxin-disulfide S-oxidoreductase (rxn07437), EC 1.8.4.11, 1.8.4.13
   H2O + L-Methionine + trdox <=> trdrd + L-Methionine (S)-S-oxide  (cytosol)

208. 2'-Deoxyribonucleoside triphosphate:oxydized-thioredoxin (rxn06648), EC 1.17.4.2
   Ribonucleoside triphosphate + trdrd => H2O + 2'-Deoxyribonucleoside triphosphate + trdox  (cytosol)

209. peptide-methionine:thioredoxin-disulfide S-oxidoreductase (rxn07438), EC 1.8.4.12
   H2O + trdox + Peptide-L-methionine <=> trdrd + Peptide-L-methionine (R)-S-oxide  (cytosol)

210. L-methionine:thioredoxin-disulfide S-oxidoreductase [L-methionine (rxn07439), EC 1.8.4.14
   H2O + L-Methionine + trdox <=> trdrd + L-Methionine (R)-S-oxide  (cytosol)

211. acetyl-phosphate trimethylamine:thioredoxin disulfide (rxn11678), EC 1.21.4.4
   Phosphate + 2 H+ + BET + trdrd => H2O + Acetylphosphate + (CH3)3N + trdox  (cytosol)

212. Taurodeoxycholate amidohydrolase (rxn03095), EC 3.5.1.24
   H2O + Taurodeoxycholate <=> Taurine + Deoxycholate  (cytosol)

213. 1-(1-Alkenyl)-sn-glycero-3-phosphocholine acylhydrolase (rxn03102), EC 3.1.1.5
   H2O + 1-Alkenylglycerophosphocholine => H+ + Glycerophosphocholine + Alkenate  (cytosol)

214. ATP:L-methione S-adenosyltransferase (rxn03264), EC 2.5.1.6
   H2O + ATP + Selenomethionine <=> Phosphate + PPi + Se-Adenosylselenomethionine  (cytosol)

215. dTDP-6-deoxy-L-mannose:NADP+ 4-oxidoreductase (rxn03269), EC 1.1.1.133
   NADPH + H+ + GDP-4-oxo-L-rhamnose => NADP + GDP-L-rhamnose  (cytosol)

216. rxn03282, EC 1.1.1.1
   NAD + 5beta-Cholestane-3alpha,7alpha,26-triol <=> NADH + H+ + 3alpha,7alpha-Dihydroxy-5beta-cholestan-26-al  (cytosol)

217. Bilirubin beta-diglucuronide glucuronosohydrolase (rxn03387), EC 3.2.1.31
   2 H2O + 4 H+ + Bilirubin-bisglucuronoside => 2 Glucuronate + D-Urobilinogen  (cytosol)

218. Bilirubin beta-diglucuronide glucuronosohydrolase (rxn11641), EC 1.-.-.-, 3.2.1.31
   2 H2O + 6 H+ + Bilirubin-bisglucuronoside + Donor <=> 2 Glucuronate + D-Urobilinogen + Oxidized donor  (cytosol)

219. Undecaprenyl-diphospho-N-acetylmuramoyl-(N-acetylglucosamine)- (rxn03409), EC 6.3.1.2
   ATP + NH3 + Undecaprenyl-diphospho-N-acetylmuramoyl--N-acetylglucosamine-L-ala-D-glu-meso-2-6-diaminopimeloyl-D-ala-D-ala => ADP + Phosphate + H+ + Undecaprenyl-diphospho-N-acetylmuramoyl-(N-acetylglucosamine)-L-alanyl-D-glutaminyl-meso-2,6-diaminopimeloyl-D-alanyl-D-alanine  (cytosol)

220. Gal-beta1->3GalNAc-beta1->4Gal-beta1->4Glc-beta1->1'Cer (rxn03462), EC 3.2.1.23
   H2O + GA1 => Galactose + GA2  (cytosol)

221. Mercaptoethanol:cyanide sulfurtransferase (rxn03524), EC 2.8.1.2
   HCN + Thioglycol <=> H+ + Ethanol + Thiocyanate  (cytosol)

222. rxn03548, EC 1.1.1.1
   trans-3-Chloro-2-propene-1-ol => 2 H+ + 3-Chloroallyl aldehyde  (cytosol)

223. rxn03549, EC 1.1.1.1
   cis-3-Chloro-2-propene-1-ol => 2 H+ + 3-Chloroallyl aldehyde  (cytosol)

224. 2-Hydroxy-5-methyl-cis,cis-muconic semialdehyde formylhydrolase (rxn03608), EC 3.7.1.9
   H2O + 2-Hydroxy-5-methyl-cis,cis-muconic semialdehyde => Formate + H+ + 2-Oxohex-trans-4-enoate  (cytosol)

225. Formyl-L-methionyl peptide amidohydrolase (rxn06947), EC 3.5.1.88
   H2O + Formyl-L-methionyl peptide <=> Formate + H+ + Methionyl peptide  (cytosol)

226. beta-D-Galactopyranosyl-(13)-N-acetyl-D-hexosamine:phosphate (rxn03634), EC 2.4.1.211
   Phosphate + H+ + Lacto-N-biose <=> N-Acetyl-D-glucosamine + D-Galactose 1-phosphate  (cytosol)

227. D-galactose 1-phosphatase (rxn08571), EC 3.1.3.10
   H2O + D-Galactose 1-phosphate => Phosphate + H+ + Galactose  (cytosol)

228. trans-hexaprenyltranstransferase (rxn03891), EC 2.5.1.30
   Isopentenyldiphosphate + all-trans-Hexaprenyl diphosphate => PPi + all-trans-Heptaprenyl diphosphate  (cytosol)

229. L-iditol:NAD+ 2-oxidoreductase (rxn04943), EC 1.1.1.14
   NADH + H+ + L-Sorbose => NAD + L-Iditol  (cytosol)

230. di-trans,poly-cis-decaprenyl-diphosphate:isopentenyl-diphosphate (rxn05030), EC 2.5.1.31
   Isopentenyldiphosphate + all trans Decaprenyl diphosphate => PPi + Bactoprenyl diphosphate  (cytosol)

231. murein polymerizing transglycosylase 2 (three linked units) (rxn08958)
   Undecaprenyl-diphospho-N-acetylmuramoyl--N-acetylglucosamine-L-ala-D-glu-meso-2-6-diaminopimeloyl-D-ala-D-ala + two linked disacharide pentapeptide murein units (uncrosslinked, middle of chain) <=> Bactoprenyl diphosphate + three linked disacharide pentapeptide murein units (uncrosslinked, middle of chain)  (cytosol)

232. murein crosslinking transpeptidase 1A:(A2pm->D-ala) (periplasm) (rxn08889)
   three linked disacharide pentapeptide murein units (uncrosslinked, middle of chain) <=> 2 D-Alanine + three disacharide linked murein units (pentapeptide crosslinked tetrapeptide (A2pm->D-ala) tetrapeptide corsslinked tetrapeptide (A2pm->D-ala)) (middle of chain)  (cytosol)

233. murein D,D-carboxypeptidase (murein5px4p) (periplasm) (rxn08890), EC 3.4.16.4
   H2O + two disacharide linked murein units, pentapeptide crosslinked tetrapeptide (A2pm->D-ala) (middle of chain) <=> D-Alanine + two disacharide linked murein units, tetrapeptide corsslinked tetrapeptide (A2pm->D-ala) (middle of chain)  (cytosol)

234. murein D,D-carboxypeptidase (murein5px4px4p) (periplasm) (rxn08891), EC 3.4.16.4
   H2O + three disacharide linked murein units (pentapeptide crosslinked tetrapeptide (A2pm->D-ala) tetrapeptide corsslinked tetrapeptide (A2pm->D-ala)) (middle of chain) <=> D-Alanine + three disacharide linked murein units (tetrapeptide crosslinked tetrapeptide (A2pm->D-ala) & tetrapeptide corsslinked tetrapeptide (A2pm->D-ala)) (middle of chain)  (cytosol)

235. murein D,D-carboxypeptidase (murein5p5p) (periplasm) (rxn08892), EC 3.4.16.4
   H2O + two linked disacharide pentapeptide murein units (uncrosslinked, middle of chain) <=> D-Alanine + two linked disacharide pentapeptide and tetrapeptide murein units (uncrosslinked, middle of chain)  (cytosol)

236. murein D,D-carboxypeptidase (murein5p4p) (periplasm) (rxn08893), EC 3.4.16.4
   H2O + two linked disacharide pentapeptide and tetrapeptide murein units (uncrosslinked, middle of chain) <=> D-Alanine + two linked disacharide tetrapeptide murein units (uncrosslinked, middle of chain)  (cytosol)

237. murein D,D-carboxypeptidase (murein5p3p) (periplasm) (rxn08894), EC 3.4.16.4
   H2O + two linked disacharide pentapeptide and tripeptide murein units (uncrosslinked, middle of chain) <=> D-Alanine + two linked disacharide tetrapeptide and tripeptide murein units (uncrosslinked, middle of chain)  (cytosol)

238. murein L,D-carboxypeptidase (murein4p4p) (periplasm) (rxn08927), EC 3.4.17.13
   H2O + two linked disacharide tetrapeptide murein units (uncrosslinked, middle of chain) <=> D-Alanine + two linked disacharide tetrapeptide and tripeptide murein units (uncrosslinked, middle of chain)  (cytosol)

239. murein L,D-carboxypeptidase (murein4p3p) (periplasm) (rxn08929), EC 3.4.17.13
   H2O + two linked disacharide tetrapeptide and tripeptide murein units (uncrosslinked, middle of chain) <=> D-Alanine + two linked disacharide tripeptide murein units (uncrosslinked, middle of chain)  (cytosol)

240. D-alanine-poly(phosphoribitol) ligase (rxn10191), EC 6.1.1.13
   45 ATP + 45 D-Alanine + Prenol-45n teichoic acid => 45 PPi + 45 AMP + Prenol-45n teichoic acid-alanine substituted  (cytosol)

241. murein D,D-endopeptidase (murein5px4p) (periplasm) (rxn08897)
   H2O + two disacharide linked murein units, pentapeptide crosslinked tetrapeptide (A2pm->D-ala) (middle of chain) <=> two linked disacharide pentapeptide and tetrapeptide murein units (uncrosslinked, middle of chain)  (cytosol)

242. 5'-ribonucleotide phosphohydrolase (rxn05050), EC 3.1.3.5
   H2O + 5'-Ribonucleotide => Phosphate + H+ + Ribonucleoside  (cytosol)

243. Chloride:hydrogen-peroxide oxidoreductase (rxn05762), EC 1.11.1.10
   H2O2 + 2 Cl- + 2 RH <=> 2 H2O + 2 RCl  (cytosol)

244. chloride:hydrogen-peroxide oxidoreductase (rxn13963), EC 1.11.1.10
   H2O2 + Cl- + RH <=> 2 H2O + RCl  (cytosol)

245. Acyl phosphate phosphohydrolase (rxn05854), EC 3.6.1.7
   H2O + Acyl phosphate => Phosphate + Carboxylic acid + 2 H+  (cytosol)

246. Secondary_alcohol:NAD+ oxidoreductase (rxn05872), EC 1.1.1.1
   NADH + H+ + Ketone => NAD + Secondary alcohol  (cytosol)

247. 2-Lysophosphatidylcholine acylhydrolase (rxn05962), EC 3.1.1.5
   2 H2O + Lecithin => 2 Carboxylic acid + 2 H+ + Glycerophosphocholine  (cytosol)

248. (S)-2-Hydroxy-acid:oxygen 2-oxidoreductase (rxn05979), EC 1.1.3.15
   O2 + (S)-2-Hydroxyacid => H2O2 + 2-Oxo acid  (cytosol)

249. triacylglycerol acylhydrolase (rxn05990), EC 3.1.1.3, 3.1.1.34, 3.1.1.79
   H2O + Triglyceride => Carboxylic acid + H+ + 1,2-Diacyl-sn-glycerol  (cytosol)

250. 1,2-Diacyl-sn-glycerol acylhydrolase (rxn06218), EC 3.1.1.3
   H2O + 1,2-Diacyl-sn-glycerol => Carboxylic acid + H+ + 2-Glyceride  (cytosol)

251. NADH:ubiquinone oxidoreductase (rxn06108), EC 1.6.5.3
   NADH + H+ + Q => NAD + QH2  (cytosol)

252. 1-Haloalkane halidohydrolase (rxn06155), EC 3.8.1.5
   H2O + 1-Haloalkane <=> H+ + 1-Alcohol + Halide  (cytosol)

253. (S)-2-haloacid halidohydrolase (rxn06500), EC 3.8.1.2, 3.8.1.10
   H2O + (S)-2-Haloacid <=> 2 H+ + Halide + (R)-2-Hydroxyacid  (cytosol)

254. Protein-tyrosine-phosphate phosphohydrolase (rxn06182), EC 3.1.3.48
   H2O + Protein tyrosine phosphate => Phosphate + H+ + Protein tyrosine  (cytosol)

255. ATP:N-acyl-D-mannosamine 6-phosphotransferase (rxn06206), EC 2.7.1.60
   ATP + N-Acyl-D-mannosamine => ADP + N-Acyl-D-mannosamine 6-phosphate  (cytosol)

256. N-Acyl-D-glucosamine 6-phosphate 2-epimerase (rxn06240), EC 5.1.3.9
   N-Acyl-D-mannosamine 6-phosphate <=> N-Acyl-D-glucosamine 6-phosphate  (cytosol)

257. rxn06285, EC 2.1.1.72
   S-Adenosyl-L-methionine + DNA adenine => S-Adenosyl-homocysteine + H+ + DNA 6-methylaminopurine  (cytosol)

258. tRNA-uridine uracilmutase (rxn06298), EC 5.4.99.12
   tRNA uridine => tRNA pseudouridine  (cytosol)

259. alpha-L-fucoside fucohydrolase (rxn06328), EC 3.2.1.51
   H2O + alpha-L-Fucoside => Alcohol + L-Fucose  (cytosol)

260. (3R)-3-Hydroxyacyl-CoA hydro-lyase (rxn06347), EC 4.2.1.17
   (R)-3-Hydroxyacyl-CoA <=> H2O + cis-2,3-Dehydroacyl-CoA  (cytosol)

261. ADP-D-ribosyl-[dinitrogen reductase] ADPribosylhydrolase (rxn06381), EC 3.2.2.24
   H2O + ADP-D-ribosyl-[dinitrogen reductase] <=> ADP-D-ribose + [Dinitrogen reductase]  (cytosol)

262. ATP:[L-glutamate:ammonia ligase (ADP-forming)] adenylyltransferase (rxn06390), EC 2.7.7.42
   ATP + [L-Glutamate:ammonia ligase (ADP-forming)] => PPi + Adenylyl-[L-glutamate:ammonia ligase (ADP-forming)]  (cytosol)

263. 5,10-Methylenetetrahydrofolate:tRNA-UpsiC (rxn06459), EC 2.1.1.74
   5-10-Methylenetetrahydrofolate + FADH2 + tRNA UpsiC => FAD + Tetrahydrofolate + tRNA TpsiC  (cytosol)

264. tRNA-guanine:queuine tRNA-ribosyltransferase (rxn06485), EC 2.4.2.29
   Base Q + tRNA guanine => H+ + Guanine + tRNA queuine  (cytosol)

265. S-(2-Hydroxyacyl)glutathione hydrolase (rxn06584), EC 3.1.2.6
   H2O + S-(2-Hydroxyacyl)glutathione => GSH + 2-Hydroxy carboxylate  (cytosol)

266. Aminoacyl-tRNA aminoacylhydrolase (rxn06624), EC 3.1.1.29
   H2O + N-Substituted aminoacyl-tRNA => H+ + tRNA + N-Substituted amino acid  (cytosol)

267. biotin-carboxyl-carrier-protein:carbon-dioxide ligase (ADP-forming) (rxn06672), EC 6.3.4.14
   ATP + H2CO3 + Holo-[carboxylase] <=> ADP + Phosphate + H+ + Carboxybiotin-carboxyl-carrier protein  (cytosol)

268. Digalactosyl-diacylglycerol galactohydrolase (rxn06701), EC 3.2.1.22
   H2O + DGDG => Galactose + MGDG  (cytosol)

269. D-Galactosyl-N-acetyl-D-galactosaminyl-(N-acetylneuraminyl)-D- (rxn06751), EC 3.2.1.23
   H2O + GM1 => Galactose + GM2  (cytosol)

270. Formate acetyltransferase-glycine (rxn06768), EC 1.97.1.4
   S-Adenosyl-L-methionine + Dihydroflavodoxin + [Formate C-acetyltransferase]-glycine <=> L-Methionine + 5'-Deoxyadenosine + Flavodoxin semiquinone + [Formate C-acetyltransferase]-glycin-2-yl radical  (cytosol)

271. Cyanoglycoside glucohydrolase (rxn06823), EC 3.2.1.21
   H2O + Cyanoglycoside => D-Glucose + Cyanohydrin  (cytosol)

272. rxn06889, EC 1.1.1.1
   cis-3-Chloro-2-propene-1-ol => 2 H+ + cis-3-Chloroallyl aldehyde  (cytosol)

273. rubredoxin:superoxide oxidoreductase (rxn06958), EC 1.15.1.2
   2 H+ + O2- + Reduced rubredoxin <=> H2O2 + Oxidized rubredoxin  (cytosol)

274. rxn07056, EC 3.5.1.1, 3.5.1.2, 3.5.1.3, 3.5.1.4, 3.5.1.5, 3.5.1.6, 3.5.1.12, 3.5.1.19, 3.5.1.20, 3.5.1.29, 3.5.1.30, 3.5.1.35, 3.5.1.38, 3.5.1.42, 3.5.1.43, 3.5.1.44
   H2O + Amide => NH3 + Carboxylic acid  (cytosol)

275. rxn07059, EC 3.5.3.5, 3.5.3.6, 3.5.3.9, 3.5.3.12, 3.5.3.13
   NH3 + Amide => H2O + H+ + Amidines  (cytosol)

276. NADH:quinone oxidoreductase (rxn07251), EC 1.6.5.2
   NADH + H+ + Chinone => NAD + Quinol  (cytosol)

277. rxn07846, EC 4.6.1.-
   2 GTP <=> 2 PPi + cdiGMP  (cytosol)

278. 3-oxoacyl-[acyl-carrier-protein] reductase (n-C12:1) (rxn07987), EC 1.1.1.100
   NADPH + H+ + 3-oxo-cis-dodec-5-enoyl-[acyl-carrier protein] => NADP + (R)-3-hydroxy-cis-dodec-5-enoyl-[acyl-carrier protein]  (cytosol)

279. 3-oxoacyl-[acyl-carrier-protein] reductase (n-C14:1) (rxn07989), EC 1.1.1.100
   NADPH + H+ + 3-oxo-cis-myristol-7-eoyl-[acyl-carrier protein] => NADP + (R)-3-hydroxy-cis-myristol-7-eoyl-[acyl-carrier protein]  (cytosol)

280. 3-oxoacyl-[acyl-carrier-protein] reductase (n-C16:1) (rxn07991), EC 1.1.1.100
   NADPH + H+ + 3-oxo-cis-palm-9-eoyl-[acyl-carrier protein] => NADP + (R)-3-hydroxy-cis-palm-9-eoyl-[acyl-carrier protein]  (cytosol)

281. 3-oxoacyl-[acyl-carrier-protein] reductase (n-C18:0) (rxn07992), EC 1.1.1.100
   NADPH + H+ + 3-Oxooctadecanoyl-[acyl-carrier protein] => NADP + R-3-Hydroxyoctadecanoyl-acyl-carrierprotein-  (cytosol)

282. 3-oxoacyl-[acyl-carrier-protein] reductase (n-C18:1) (rxn07993), EC 1.1.1.100
   NADPH + H+ + 3-oxo-cis-vacc-11-enoyl-[acyl-carrier protein] => NADP + (R)-3-hydroxy-cis-vacc-11-enoyl-[acyl-carrier protein]  (cytosol)

283. 3-oxoacyl-[acyl-carrier-protein] reductase (n-C4:0) (rxn07994), EC 1.1.1.100
   NADPH + H+ + Acetoacetyl-ACP => NADP + (R)-3-Hydroxyacyl-[acyl-carrier protein]  (cytosol)

284. 4-amino-2-methyl-5-phosphomethylpyrimidine synthetase (rxn08131)
   H2O + NAD + AIR => NADH + 2 Formate + 4 H+ + 4-Amino-5-phosphomethyl-2-methylpyrimidine  (cytosol)

285. 3-hydroxyacyl-CoA dehydratase (3-hydroxyoctadecanoyl-CoA) (rxn08413), EC 4.2.1.17
   H2O + (2E)-Octadecenoyl-CoA => (S)-3-Hydroxyoctadecanoyl-CoA  (cytosol)

286. Glycerophosphodiester phosphodiesterase (Glycerophosphoserine) (rxn08668), EC 3.1.4.46
   H2O + Glycerophosphoserine => L-Serine + Glycerol-3-phosphate  (cytosol)

287. Lysophospholipase L1 (2-acylglycerophosphoethanolamine, n-C12:0) (periplasm) (rxn08803), EC 3.1.1.5
   H2O + 1-Acyl-sn-glycero-3-phosphoethanolamine dodecanoyl => H+ + Glycerophosphoethanolamine + ddca  (cytosol)

288. Lysophospholipase L1 (2-acylglycerophosphoethanolamine, n-C14:0) (periplasm) (rxn08804), EC 3.1.1.5
   H2O + 1-Acyl-sn-glycero-3-phosphoethanolamine tetradecanoyl => H+ + Glycerophosphoethanolamine + Myristic acid  (cytosol)

289. Lysophospholipase L1 (2-acylglycerophosphoethanolamine, n-C14:1) (periplasm) (rxn08805), EC 3.1.1.5
   H2O + 1-Acyl-sn-glycero-3-phosphoethanolamine tetradec-7-enoyl => H+ + Glycerophosphoethanolamine + tetradecenoate  (cytosol)

290. Lysophospholipase L1 (2-acylglycerophosphoethanolamine, n-C16:0) (periplasm) (rxn08806), EC 3.1.1.5
   H2O + 1-Acyl-sn-glycero-3-phosphoethanolamine hexadecanoyl => H+ + Palmitate + Glycerophosphoethanolamine  (cytosol)

291. Lysophospholipase L1 (2-acylglycerophosphoethanolamine, n-C16:1) (periplasm) (rxn08807), EC 3.1.1.5
   H2O + 1-Acyl-sn-glycero-3-phosphoethanolamine hexadec-9-enoyl => H+ + Glycerophosphoethanolamine + hexadecenoate  (cytosol)

292. Lysophospholipase L1 (2-acylglycerophosphoethanolamine, n-C18:0) (periplasm) (rxn08808), EC 3.1.1.5
   H2O + H+ + L-2-Lysophosphatidylethanolamine => Glycerophosphoethanolamine + ocdca  (cytosol)

293. Lysophospholipase L1 (2-acylglycerophosphoethanolamine, n-C18:1) (periplasm) (rxn08809), EC 3.1.1.5
   H2O + L-2-Lysophosphatidylethanolamine => H+ + Glycerophosphoethanolamine + octadecenoate  (cytosol)

294. Lysophospholipase L1 (2-acylglycerophosphoglycerol, n-C12:0) (periplasm) (rxn08810), EC 3.1.1.5
   H2O + 1-Acyl-sn-glycero-3-phosphoglycerol dodecanoyl => H+ + ddca + Glycerophosphoglycerol  (cytosol)

295. Glycerophosphodiester phosphodiesterase (Glycerophosphoglycerol) (rxn08669), EC 3.1.4.46
   H2O + Glycerophosphoglycerol => Glycerol-3-phosphate + Glycerol  (cytosol)

296. Lysophospholipase L1 (2-acylglycerophosphoglycerol, n-C14:0) (periplasm) (rxn08811), EC 3.1.1.5
   H2O + 1-Acyl-sn-glycero-3-phosphoglycerol tetradecanoyl => H+ + Glycerophosphoglycerol + Myristic acid  (cytosol)

297. Lysophospholipase L1 (2-acylglycerophosphoglycerol, n-C14:1) (periplasm) (rxn08812), EC 3.1.1.5
   H2O + 1-Acyl-sn-glycero-3-phosphoglycerol tetradec-7-enoyl => H+ + Glycerophosphoglycerol + tetradecenoate  (cytosol)

298. Lysophospholipase L1 (2-acylglycerophosphoglycerol, n-C16:0) (periplasm) (rxn08813), EC 3.1.1.5
   H2O + 1-Acyl-sn-glycero-3-phosphoglycerol hexadecanoyl => H+ + Palmitate + Glycerophosphoglycerol  (cytosol)

299. Lysophospholipase L1 (2-acylglycerophosphoglycerol, n-C16:1) (periplasm) (rxn08814), EC 3.1.1.5
   H2O + 1-Acyl-sn-glycero-3-phosphoglycerol hexadec-9-enoyl => H+ + Glycerophosphoglycerol + hexadecenoate  (cytosol)

300. Lysophospholipase L1 (2-acylglycerophosphoglycerol, n-C18:0) (periplasm) (rxn08815), EC 3.1.1.5
   H2O + 1-Acyl-sn-glycero-3-phosphoglycerol octadecanoyl => H+ + ocdca + Glycerophosphoglycerol  (cytosol)

301. Lysophospholipase L1 (2-acylglycerophosphoglycerol, n-C18:1) (periplasm) (rxn08816), EC 3.1.1.5
   H2O + 1-Acyl-sn-glycero-3-phosphoglycerol octadec-11-enoyl => H+ + Glycerophosphoglycerol + octadecenoate  (cytosol)

302. Lysophospholipase L2 (2-acylglycerophosphotidate, n-C12:0) (rxn08817), EC 3.1.1.5
   H2O + 2-dodecanoyl-sn-glycerol 3-phosphate => H+ + Glycerol-3-phosphate + ddca  (cytosol)

303. Lysophospholipase L2 (2-acylglycerophosphotidate, n-C14:0) (rxn08818), EC 3.1.1.5
   H2O + 2-tetradecanoyl-sn-glycerol 3-phosphate => H+ + Glycerol-3-phosphate + Myristic acid  (cytosol)

304. Lysophospholipase L2 (2-acylglycerophosphotidate, n-C14:1) (rxn08819), EC 3.1.1.5
   H2O + 2-tetradec-7-enoyl-sn-glycerol 3-phosphate => H+ + Glycerol-3-phosphate + tetradecenoate  (cytosol)

305. Lysophospholipase L2 (2-acylglycerophosphotidate, n-C16:0) (rxn08820), EC 3.1.1.5
   H2O + 2-hexadecanoyl-sn-glycerol 3-phosphate => H+ + Glycerol-3-phosphate + Palmitate  (cytosol)

306. Lysophospholipase L2 (2-acylglycerophosphotidate, n-C16:1) (rxn08821), EC 3.1.1.5
   H2O + 2-hexadec-9-enoyl-sn-glycerol 3-phosphate => H+ + Glycerol-3-phosphate + hexadecenoate  (cytosol)

307. Lysophospholipase L2 (2-acylglycerophosphotidate, n-C18:0) (rxn08822), EC 3.1.1.5
   H2O + 2-octadecanoyl-sn-glycerol 3-phosphate => H+ + Glycerol-3-phosphate + ocdca  (cytosol)

308. Lysophospholipase L2 (2-acylglycerophosphotidate, n-C18:1) (rxn08823), EC 3.1.1.5
   H2O + 2-octadec-11-enoyl-sn-glycerol 3-phosphate => H+ + Glycerol-3-phosphate + octadecenoate  (cytosol)

309. Lysophospholipase L2 (2-acylglycerophosphoethanolamine, n-C12:0) (rxn08838), EC 3.1.1.5
   H2O + 2-Acyl-sn-glycero-3-phosphoethanolamine dodecanoyl => H+ + Glycerophosphoethanolamine + ddca  (cytosol)

310. Lysophospholipase L2 (2-acylglycerophosphoethanolamine, n-C14:0) (rxn08839), EC 3.1.1.5
   H2O + 2-Acyl-sn-glycero-3-phosphoethanolamine tetradecanoyl => H+ + Glycerophosphoethanolamine + Myristic acid  (cytosol)

311. Lysophospholipase L2 (2-acylglycerophosphoethanolamine, n-C14:1) (rxn08840), EC 3.1.1.5
   H2O + 2-Acyl-sn-glycero-3-phosphoethanolamine tetradec-7-enoyl => H+ + Glycerophosphoethanolamine + tetradecenoate  (cytosol)

312. Lysophospholipase L2 (2-acylglycerophosphoethanolamine, n-C16:0) (rxn08841), EC 3.1.1.5
   H2O + 2-Acyl-sn-glycero-3-phosphoethanolamine (n-C16:0) => H+ + Palmitate + Glycerophosphoethanolamine  (cytosol)

313. Lysophospholipase L2 (2-acylglycerophosphoethanolamine, n-C16:1) (rxn08842), EC 3.1.1.5
   H2O + 2-Acyl-sn-glycero-3-phosphoethanolamine hexadec-9-enoyl => H+ + Glycerophosphoethanolamine + hexadecenoate  (cytosol)

314. Lysophospholipase L2 (2-acylglycerophosphoethanolamine, n-C18:0) (rxn08843), EC 3.1.1.5
   H2O + 2-Acyl-sn-glycero-3-phosphoethanolamine (n-C18:0) => H+ + Glycerophosphoethanolamine + ocdca  (cytosol)

315. Lysophospholipase L2 (2-acylglycerophosphoethanolamine, n-C18:1) (rxn08844), EC 3.1.1.5
   H2O + 2-Acyl-sn-glycero-3-phosphoethanolamine octadec-11-enoyl => H+ + Glycerophosphoethanolamine + octadecenoate  (cytosol)

316. Lysophospholipase L2 (2-acylglycerophosphoglycerol, n-C12:0) (rxn08845), EC 3.1.1.5
   H2O + 2-Acyl-sn-glycero-3-phosphoglycerol dodecanoyl => H+ + ddca + Glycerophosphoglycerol  (cytosol)

317. Lysophospholipase L2 (2-acylglycerophosphoglycerol, n-C14:0) (rxn08846), EC 3.1.1.5
   H2O + 2-Acyl-sn-glycero-3-phosphoglycerol tetradecanoyl => H+ + Glycerophosphoglycerol + Myristic acid  (cytosol)

318. Lysophospholipase L2 (2-acylglycerophosphoglycerol, n-C14:1) (rxn08847), EC 3.1.1.5
   H2O + 2-Acyl-sn-glycero-3-phosphoglycerol tetradec-7-enoyl => H+ + Glycerophosphoglycerol + tetradecenoate  (cytosol)

319. Lysophospholipase L2 (2-acylglycerophosphoglycerol, n-C16:0) (rxn08848), EC 3.1.1.5
   H2O + 2-Acyl-sn-glycero-3-phosphoglycerol hexadecanoyl => H+ + Palmitate + Glycerophosphoglycerol  (cytosol)

320. Lysophospholipase L2 (2-acylglycerophosphoglycerol, n-C16:1) (rxn08849), EC 3.1.1.5
   H2O + 2-Acyl-sn-glycero-3-phosphoglycerol hexadec-9-enoyl => H+ + Glycerophosphoglycerol + hexadecenoate  (cytosol)

321. Lysophospholipase L2 (2-acylglycerophosphoglycerol, n-C18:0) (rxn08850), EC 3.1.1.5
   H2O + 2-Acyl-sn-glycero-3-phosphoglycerol octadecanoyl => H+ + ocdca + Glycerophosphoglycerol  (cytosol)

322. Lysophospholipase L2 (2-acylglycerophosphoglycerol, n-C18:1) (rxn08851), EC 3.1.1.5
   H2O + 2-Acyl-sn-glycero-3-phosphoglycerol octadec-11-enoyl => H+ + Glycerophosphoglycerol + octadecenoate  (cytosol)

323. Lysyl-tRNA synthetase (rxn08857), EC 6.1.1.6
   ATP + L-Lysine + H+ + tRNA(Lys) => PPi + AMP + L-Lysine-tRNA (Lys)  (cytosol)

324. murein L,D-carboxypeptidase (murein5px4p) (periplasm) (rxn08926), EC 3.4.17.13
   H2O + two disacharide linked murein units, pentapeptide crosslinked tetrapeptide (A2pm->D-ala) (middle of chain) <=> Ala-Ala + two disacharide linked murein units, tripeptide crosslinked tetrapeptide (A2pm->D-ala) (middle of chain)  (cytosol)

325. murein L,D-carboxypeptidase (murein5p5p) (periplasm) (rxn08928), EC 3.4.17.13
   H2O + two linked disacharide pentapeptide murein units (uncrosslinked, middle of chain) <=> Ala-Ala + two linked disacharide pentapeptide and tripeptide murein units (uncrosslinked, middle of chain)  (cytosol)

326. murein L,D-carboxypeptidase (murein5px3p) (periplasm) (rxn08930), EC 3.4.17.13
   H2O + two disacharide linked murein units, pentapeptide corsslinked tripeptide (A2pm->A2pm) (middle of chain) <=> Ala-Ala + two disacharide linked murein units, tripeptide crosslinked tripeptide (A2pm->A2pm) (middle of chain)  (cytosol)

327. 5'-nucleotidase (dIMP) (rxn09010), EC 3.1.3.5
   H2O + dIMP => Phosphate + H+ + Deoxyinosine  (cytosol)

328. UDP-N-acetyl-D-glucosamine pyrophosphohydrolase (periplasm) (rxn09341), EC 3.6.1.45
   H2O + UDP-N-acetylglucosamine => UMP + N-Acetyl-D-glucosamine1-phosphate  (cytosol)

329. N-acetyl-D-glucosamine 1-phosphatase (periplasm) (rxn08038), EC 3.1.3.10
   H2O + N-Acetyl-D-glucosamine1-phosphate => Phosphate + H+ + N-Acetyl-D-glucosamine  (cytosol)

330. UDPgalactose pyrophosphohydrolase (rxn09348), EC 3.6.1.45
   H2O + UDP-galactose => UMP + D-Galactose 1-phosphate  (cytosol)

331. UDP-D-glucuronate pyrophosphohydrolase (periplasm) (rxn09355), EC 3.6.1.45
   H2O + UDPglucuronate => UMP + D-Glucuronate 1-phosphate  (cytosol)

332. L-sorbitol dehydrogenase (L-sorbose-producing) (rxn09395), EC 1.1.1.14
   NADH + H+ + L-Sorbose => NAD + D-Gulitol  (cytosol)

333. 1,4-alpha-glucan branching enzyme (rxn09399), EC 2.4.1.18
   Amylose <=> Glycogen  (cytosol)

334. cpd00155 phosphorylase (rxn05740), EC 2.4.1.1
   Phosphate + H+ + Glycogen <=> Glucose-1-phosphate + glycogen(n-1)  (cytosol)

335. glycogen phosphorylase (rxn10363), EC 2.4.1.1
   Phosphate + H+ + branching glycogen <=> Glucose-1-phosphate + glycogen(n-1)branch  (cytosol)

336. glycogen synthase (ADPGlc) (rxn08615), EC 2.4.1.21
   ADPglucose + glycogen(n-1) <=> ADP + Glycogen  (cytosol)

337. 1,4-alpha-glucan branching enzyme (glycogen -> bglycogen) (rxn08605), EC 2.4.1.18
   Glycogen <=> branching glycogen  (cytosol)

338. 3-hydroxyacyl-CoA dehydratase (3-hydroxyhexacosyl-CoA), peroxisomal (rxn09473), EC 4.2.1.17
   H2O + trans-Hexacos-2-enoyl-CoA <=> (S)-3-Hydroxyhexacosyl-CoA  (cytosol)

339. alpha-amylase (rxn09952), EC 3.2.1.1
   Starch <=> Dextrin  (cytosol)

340. xylan 1,4-beta-xylosidase (rxn09995), EC 3.2.1.37
   H2O + 1,4-beta-D-Xylan <=> Xylose  (cytosol)

341. dCMP deaminase (CMP) (rxn10054), EC 3.5.4.12
   H2O + CMP + H+ => NH3 + UMP  (cytosol)

342. NAD kinase (GTP) (rxn10056), EC 2.7.1.23
   NAD + GTP => NADP + GDP  (cytosol)

343. NAD kinase (dTTP) (rxn10060), EC 2.7.1.23
   NAD + TTP => NADP + dTDP  (cytosol)

344. 2,3-diketo-5-methylthio-1-phosphopentane degradation reaction (rxn10075)
   3 H2O + 2,3-diketo5-methylthio-1-phosphopentane => Phosphate + Formate + 7 H+ + 4-methylthio 2-oxobutyrate  (cytosol)

345. cob(I)alamin adenosyltransferase (rxn10091), EC 2.5.1.17
   H2O + ATP + Cbl <=> Phosphate + PPi + Calomide  (cytosol)

346. Phosphatidylglycerol phosphate phosphatase (Ecoli) (rxn10107), EC 3.1.3.27
   H2O + Phosphatidylglycerophosphate => Phosphate + H+ + Phospatidylglycerol (Ecoli)  (cytosol)

347. CDP-glycerol:poly(glycerophosphate) glycerophosphotransferase (rxn10192), EC 2.7.8.12
   45 CDPglycerol + N-Acetyl-beta-D-mannosaminyl-1,4-N-acetyl-D- glucosaminyldiphosphoundecaprenol => 45 CMP + Prenol-45n teichoic acid  (cytosol)

348. palmitoyl-lipoteichoic acid synthesis (n=24), linked, unsubstituted (rxn10289), EC 2.7.8.12
   24 CDPglycerol + Diglucosyl-1,2 dipalmitoylglycerol => 24 CMP + Palmitoyllipoteichoic acid (n=24), linked, unsubstituted  (cytosol)

349. myristoyl-lipoteichoic acid synthesis (n=24), linked, unsubstituted (rxn10290), EC 2.7.8.12
   24 CDPglycerol + Diglucosyl-1,2 dimyristoylglycerol => 24 CMP + Myristoyllipoteichoic acid (n=24), linked, unsubstituted  (cytosol)

350. stearoyl-lipoteichoic acid synthesis (n=24), linked, unsubstituted (rxn10291), EC 2.7.8.12
   24 CDPglycerol + Diglucosyl-1,2 distearoylglycerol => 24 CMP + Stearoyllipoteichoic acid (n=24), linked, unsubstituted  (cytosol)

351. isoheptadecanoyl-lipoteichoic acid synthesis (n=24), linked, unsubstituted (rxn10292), EC 2.7.8.12
   24 CDPglycerol + Diglucosyl-1,2 diisoheptadecanoylglycerol => 24 CMP + Isoheptadecanoyllipoteichoic acid (n=24), linked, unsubstituted  (cytosol)

352. anteisoheptadecanoyl-lipoteichoic acid synthesis (n=24), linked, unsubstituted (rxn10293), EC 2.7.8.12
   24 CDPglycerol + Diglucosyl-1,2 dianteisoheptadecanoylglycerol => 24 CMP + Anteisoheptadecanoyllipoteichoic acid (n=24), linked, unsubstituted  (cytosol)

353. isotetradecanoyl-lipoteichoic acid synthesis (n=24), linked, unsubstituted (rxn10294), EC 2.7.8.12
   24 CDPglycerol + Diglucosyl-1,2 diisotetradecanoylglycerol => 24 CMP + Isotetradecanoyllipoteichoic acid (n=24), linked, unsubstituted  (cytosol)

354. isopentadecanoyl-lipoteichoic acid synthesis (n=24), linked, unsubstituted (rxn10295), EC 2.7.8.12
   24 CDPglycerol + Diglucosyl-1,2 diisopentadecanoylglycerol => 24 CMP + Isopentadecanoyllipoteichoic acid (n=24), linked, unsubstituted  (cytosol)

355. anteisopentadecanoyl-lipoteichoic acid synthesis (n=24), linked, unsubstituted (rxn10296), EC 2.7.8.12
   24 CDPglycerol + Diglucosyl-1,2 dianteisopentadecanoylglycerol => 24 CMP + Anteisopentadecanoyllipoteichoic acid (n=24), linked, unsubstituted  (cytosol)

356. isohexadecanoyl-lipoteichoic acid synthesis (n=24), linked, unsubstituted (rxn10297), EC 2.7.8.12
   24 CDPglycerol + Diglucosyl-1,2 diisohexadecanoylglycerol => 24 CMP + Isohexadecanoyllipoteichoic acid (n=24), linked, unsubstituted  (cytosol)

357. Ferrochelatase (rxn10790)
   Protoporphyrin + Iron(II) mycobactin T <=> Heme + 2 H+ + mycobactin T  (cytosol)

358. ferrochelatase (rxn12218)
   Fe2+ + Protoporphyrin <=> Heme + 2 H+  (cytosol)

359. Mycobactin Fe transfer (rxn10798)
   Iron(II) mycobactin T <=> Fe2+ + mycobactin T  (cytosol)

360. 3-dehydroquinate dehydratase (rxn11213)
   5-Dehydroquinate => H2O + 5-Dehydroshikimate  (cytosol)

361. Shikimate:NADP+ 5-oxidoreductase (rxn01741), EC 1.1.1.25
   NADPH + H+ + 5-Dehydroshikimate => NADP + Shikimate  (cytosol)

362. S-Adenosyl-L-methionine:tRNA (uracil-5-)-methyltransferase (rxn11547), EC 2.1.1.35
   S-Adenosyl-L-methionine + tRNA uridine => S-Adenosyl-homocysteine + H+ + tRNA containing thymine  (cytosol)

363. S-Adenosyl-L-methionine:tRNA (guanine-N1-)-methyltransferase (rxn11548), EC 2.1.1.31
   S-Adenosyl-L-methionine + tRNA guanine => S-Adenosyl-homocysteine + H+ + tRNA containing N1-methylguanine  (cytosol)

364. S-Adenosyl-L-methionine:tRNA (guanine-N7-)-methyltransferase (rxn11550), EC 2.1.1.33
   S-Adenosyl-L-methionine + tRNA guanine => S-Adenosyl-homocysteine + tRNA containing N7-methylguanine  (cytosol)

365. rxn11599, EC 3.5.2.6
   H2O + Penicillin G => H+ + Benzylpenicilloic acid  (cytosol)

366. 4-(phosphonooxy)threonine:NAD oxidoreductase (rxn11663), EC 1.1.1.262
   NAD + 4-(Phosphonooxy)-threonine <=> NADH + CO2 + 3-Amino-2-oxopropyl phosphate  (cytosol)

367. S-Adenosyl-L-methionine:tRNA (uracil-5-)-methyltransferase (rxn11951), EC 2.1.1.35
   S-Adenosyl-L-methionine + tRNA UpsiC => S-Adenosyl-homocysteine + H+ + tRNA TpsiC  (cytosol)

368. adenine phosphoribosyltransferase (rxn12778), EC 2.4.2.7
   PPi + AICAR <=> PRPP + C04051  (cytosol)

369. Spermidine synthase (rxn13085)
   S-Adenosyl-L-methionine + Putrescine => CO2 + 5-Methylthioadenosine + Spermidine  (cytosol)

370. 3-Hydroxybutyryl-CoA-hydratase (rxn13420)
   H2O + Crotonyl-CoA <=> 3-Hydroxybutyryl-CoA  (cytosol)

371. 3-Hydroxybutyryl-CoA-reductase (rxn13421)
   NAD + 3-Hydroxybutyryl-CoA <=> NADH + H+ + Acetoacetyl-CoA  (cytosol)

372. Peptidoglycan subunit synthesis (rxn13936)
   2 Undecaprenyl-diphospho-N-acetylmuramoyl--N-acetylglucosamine-L-ala-D-glu-meso-2-6-diaminopimeloyl-D-ala-D-ala => 2 H+ + 2 Bactoprenyl diphosphate + two linked disacharide pentapeptide murein units (uncrosslinked, middle of chain)  (cytosol)

373. [enzyme]-S-sulfanylcysteine:tRNA-uridine sulfurtransferase(ATP-hydrolysing) (rxn14132), EC 2.8.1.4
   ATP + tRNA uridine + C15812 <=> PPi + AMP + C15811 + tRNA containing s2U  (cytosol)

374. 3-sulfolactate:NAD+ oxidoreductase (rxn14302), EC 1.1.1.272
   NADH + H+ + 3-Sulfopyruvate <=> NAD + 3-Sulfolactate  (cytosol)

375. Aromatic-amino-acid:2-oxoglutarate aminotransferase (rxn02236), EC 2.6.1.57
   L-Glutamate + Aromatic oxo acid => 2-Oxoglutarate + 3 H+ + Aromatic amino acid  (cytosol)

376. 4-Hydroxy-L-glutamate:2-oxoglutarate aminotransferase (rxn02339), EC 2.6.1.23, 2.6.1.1
   2-Oxoglutarate + 4-Hydroxy-L-glutamate <=> L-Glutamate + 4-Hydroxy-2-oxoglutarate  (cytosol)

377. glutamate synthase (F420) (rxn10535)
   2-Oxoglutarate + L-Glutamine + coenzyme ferredoxin 420-2 (reduced) <=> 2 L-Glutamate + coenzyme ferredoxin 420-2 (oxidized)  (cytosol)

378. isopentenyl diphosphate isomerase (type3) (rxn10565)
   NADPH + H+ + Isopentenyldiphosphate + coenzyme ferredoxin 420-2 (oxidized) <=> NADP + DMAPP + coenzyme ferredoxin 420-2 (reduced)  (cytosol)

379. rxn11732, EC 1.1.1.95
   NADH + 2-Oxoglutarate + H+ => NAD + 2-Hydroxyglutarate  (cytosol)

380. Dolichyl-phosphate-D-mannose:protein O-D-mannosyltransferase (rxn06575), EC 2.4.1.109
   Dolichyl phosphate + O-D-Mannosylprotein => H+ + Protein + Dolichyl phosphate D-mannose  (cytosol)

381. Dolichyl-phosphate-D-mannose:protein O-D-mannosyltransferase (rxn11590), EC 2.4.1.109
   Protein serine + Dolichyl phosphate D-mannose <=> Dolichyl phosphate + O-D-Mannosylprotein  (cytosol)

382. indolepyruvate ferredoxin oxidoreductase (hydroxyphenylpyvurate) (rxn10563)
   CoA + p-hydroxyphenylpyruvate + 2 ferredoxin (oxidized) 2[4Fe-4S] <=> CO2 + H+ + 4-Hydroxyphenylacetyl-CoA + 2 ferredoxin (reduced) 2[4Fe-4S]  (cytosol)

383. Ech Hydrogenase (rxn13768)
   ferredoxin (reduced) 2[4Fe-4S] <=> ferredoxin (oxidized) 2[4Fe-4S]  (cytosol)